Biotin metabolism - Candidatus Kinetoplastidibacterium crithidiae (ex Angomonas deanei ATCC 30255)
KEGG pathway kci00780
Organism: Candidatus Kinetoplastidibacterium crithidiae (ex Angomonas deanei ATCC 30255) (Prokaryotes > Bacteria > Betaproteobacteria > Kinetoplastidibacterium)
Projected from a reference pathway through KEGG orthologs, so not all of it need apply to this organism.
Class: Metabolism > Metabolism of cofactors and vitamins

Pimeloyl-ACP biosynthesis, BioC-BioH pathway, malonyl-ACP => pimeloyl-ACP (module M00572, partly present)
1. Malonyl-[acyl-carrier protein] => Malonyl-[acp] methyl ester. S-Adenosyl-L-methionine + Malonyl-[acyl-carrier protein] <=> S-Adenosyl-L-homocysteine + Malonyl-[acp] methyl ester (R09543, EC 2.1.1.197). Catalysed by malonyl-CoA O-methyltransferase: CKCE_0495.
2. Malonyl-[acp] methyl ester => 3-Ketoglutaryl-[acp] methyl ester. Malonyl-[acp] methyl ester + Malonyl-[acyl-carrier protein] <=> 3-Ketoglutaryl-[acp] methyl ester + CO2 + Acyl-carrier protein (R10115, EC 2.3.1.179). Catalysed by 3-oxoacyl-[acyl-carrier-protein] synthase II: fabF (CKCE_0156).
3. 3-Ketoglutaryl-[acp] methyl ester => 3-Hydroxyglutaryl-[acp] methyl ester. 3-Ketoglutaryl-[acp] methyl ester + NADPH + H+ <=> 3-Hydroxyglutaryl-[acp] methyl ester + NADP+ (R10116, EC 1.1.1.100). Catalysed by 3-oxoacyl-[acyl-carrier protein] reductase: CKCE_0154.
4. 3-Hydroxyglutaryl-[acp] methyl ester => Enoylglutaryl-[acp] methyl ester. 3-Hydroxyglutaryl-[acp] methyl ester <=> Enoylglutaryl-[acp] methyl ester + H2O (R10117, EC 4.2.1.59). Catalysed by 3-hydroxyacyl-[acyl-carrier-protein] dehydratase: fabZ (CKCE_0297).
5. Enoylglutaryl-[acp] methyl ester => Glutaryl-[acp] methyl ester. Enoylglutaryl-[acp] methyl ester + NADPH + H+ <=> Glutaryl-[acp] methyl ester + NADP+ (R10118, EC 1.3.1.10). Catalysed by enoyl-[acyl-carrier protein] reductase I: CKCE_0453.
6. Glutaryl-[acp] methyl ester => 3-Ketopimeloyl-[acp] methyl ester. Glutaryl-[acp] methyl ester + Malonyl-[acyl-carrier protein] <=> 3-Ketopimeloyl-[acp] methyl ester + CO2 + Acyl-carrier protein (R10119, EC 2.3.1.179). Catalysed by 3-oxoacyl-[acyl-carrier-protein] synthase II: fabF.
7. 3-Ketopimeloyl-[acp] methyl ester => 3-Hydroxypimeloyl-[acp] methyl ester. 3-Ketopimeloyl-[acp] methyl ester + NADPH + H+ <=> 3-Hydroxypimeloyl-[acp] methyl ester + NADP+ (R10120, EC 1.1.1.100). Catalysed by 3-oxoacyl-[acyl-carrier protein] reductase: CKCE_0154.
8. 3-Hydroxypimeloyl-[acp] methyl ester => Enoylpimeloyl-[acp] methyl ester. 3-Hydroxypimeloyl-[acp] methyl ester <=> Enoylpimeloyl-[acp] methyl ester + H2O (R10121, EC 4.2.1.59). Catalysed by 3-hydroxyacyl-[acyl-carrier-protein] dehydratase: fabZ.
9. Enoylpimeloyl-[acp] methyl ester => Pimeloyl-[acyl-carrier protein] methyl ester. Enoylpimeloyl-[acp] methyl ester + NADPH + H+ <=> Pimeloyl-[acyl-carrier protein] methyl ester + NADP+ (R10122, EC 1.3.1.10). Catalysed by enoyl-[acyl-carrier protein] reductase I: CKCE_0453.
10. Pimeloyl-[acyl-carrier protein] methyl ester => Pimeloyl-[acyl-carrier protein]. Reaction R09725. No gene is listed for this step.

Further reactions
* Biotin => Biotinyl-5'-AMP. ATP + Biotin <=> Diphosphate + Biotinyl-5'-AMP (R01074, EC 6.3.4.15). Catalysed by BirA family transcriptional regulator, biotin operon repressor / biotin---[acetyl-CoA-carboxylase] ligase: CKCE_0544.
* Biotinyl-5'-AMP => Holo-[carboxylase]. Biotinyl-5'-AMP + Apo-[carboxylase] <=> AMP + Holo-[carboxylase] (R05145, EC 6.3.4.15). Catalysed by BirA family transcriptional regulator, biotin operon repressor / biotin---[acetyl-CoA-carboxylase] ligase: CKCE_0544.
